De Novo Triacylglycerol Biosynthesis TG(a-25:0/8:0/i-12:0) (SMP0039100, PW040004)

Organism: Homo sapiens
Category: Metabolic

Reactions and transport
1. NADH + Dihydroxyacetone phosphate + Hydrogen Ion => NAD + Glycerol 3-phosphate; enzyme: Glycerol-3-phosphate dehydrogenase [NAD(+)], cytoplasmic (GPD1)
2. Anteisopentacosanoyl-CoA + Glycerol 3-phosphate => Coenzyme A + LPA(a-25:0/0:0); enzyme: Glycerol-3-phosphate acyltransferase 1, mitochondrial (GPAM)
3. LPA(a-25:0/0:0) + Octanoyl-CoA => Coenzyme A + PA(a-25:0/8:0); enzyme: 1-acyl-sn-glycerol-3-phosphate acyltransferase alpha (AGPAT1)
4. Water + PA(a-25:0/8:0) => Phosphate + DG(a-25:0/8:0/0:0); enzyme: Phosphatidate phosphatase LPIN1 (LPIN1)
5. Isododecanoyl-CoA + DG(a-25:0/8:0/0:0) => Coenzyme A + TG(a-25:0/8:0/i-12:0); enzyme: Diacylglycerol O-acyltransferase 1 (DGAT1)

Linked pathways
Glycolysis via Dihydroxyacetone phosphate

Proteins
Glycerol-3-phosphate acyltransferase 1, mitochondrial (GPAM, Q9HCL2); Glycerol-3-phosphate dehydrogenase [NAD(+)], cytoplasmic (GPD1, P21695); 1-acyl-sn-glycerol-3-phosphate acyltransferase alpha (AGPAT1, Q99943); Diacylglycerol O-acyltransferase 1 (DGAT1, O75907); Phosphatidate phosphatase LPIN1 (LPIN1, Q14693)

Metabolites
Anteisopentacosanoyl-CoA; Coenzyme A; DG(a-25:0/8:0/0:0); Dihydroxyacetone phosphate; Glycerol 3-phosphate; Hydrogen Ion; Isododecanoyl-CoA; LPA(a-25:0/0:0); NAD; NADH; Octanoyl-CoA; PA(a-25:0/8:0); Phosphate; TG(a-25:0/8:0/i-12:0); Water

Summary
A triglyceride (TG, triacylglycerol, TAG, or triacylglyceride) is an ester derived from glycerol and three fatty acids. Triglycerides are the main constituents of body fat in humans and other animals, as well as vegetable fat. They are also present in the blood to enable the bidirectional transference of adipose fat and blood glucose from the liver, and are a major component of human skin oils. (Wikipedia) De novo biosynthesis of triglycerides is also known as the phosphatidic acid pathway, and it is mainly associated with the liver and adipose tissue. All membrane-localized enzymes are coloured dark green in the image. First, dihydroxyacetone phosphate (or glycerone phosphate) from glycolysis is used by the cytosolic enzyme glycerol-3-phosphate dehydrogenase [NAD(+)] to synthesize sn-glycerol 3-phosphate. Second, the mitochondrial outer membrane enzyme glycerol-3-phosphate acyltransferase esterifies an acyl-group to the sn-1 position of sn-glycerol 3-phosphate to form 1-acyl-sn-glycerol 3-phosphate (lysophosphatidic acid or LPA). The next three steps are localized to the endoplasmic reticulum membrane. The enzyme 1-acyl-sn-glycerol-3-phosphate acyltransferase converts LPA into phosphatidic acid (1,2-diacyl-sn-glycerol 3-phosphate) by esterifying an acyl-group to the sn-2 position of the glycerol backbone. Next, magnesium-dependent phosphatidate phosphatase catalyzes the conversion of phosphatidic acid into diacylglycerol. Last, the enzyme diacylglycerol O-acyltransferase synthesizes triacylglycerol from diacylglycerol and a fatty acyl-CoA.

References
PMID 18238778, PMID 21873652, PMID 16214399, PMID 8944226, PMID 24549054, PMID 7772607, PMID 14702039, PMID 17974005